Nucleotide metabolism - Methanogenium sp. S4BF
KEGG pathway mesb01232
Organism: Methanogenium sp. S4BF (Prokaryotes > Archaea > Methanobacteriota > Methanogenium)
Genes are placed on KEGG's reference pathway by orthology. The organism may not use every step.
Class: Pathway map

## Pyrimidine ribonucleotide biosynthesis, UMP => UDP/UTP,CDP/CTP (module M00052, complete in this genome)
Step 1: UMP <=> UDP. ATP + UMP <=> ADP + UDP (R00158, EC 2.7.4.22). Catalysed by uridylate kinase: pyrH (L1S32_04325).
Step 2: UDP <=> UTP. ATP + UDP <=> ADP + UTP (R00156, EC 2.7.4.6). Catalysed by nucleoside-diphosphate kinase: ndk (L1S32_00340).
Step 3: UTP => CTP. ATP + UTP + Ammonia <=> ADP + Orthophosphate + CTP (R00571, EC 6.3.4.2). Catalysed by CTP synthase: L1S32_07695. Alternatively: ATP + UTP + L-Glutamine + H2O <=> ADP + Orthophosphate + CTP + L-Glutamate (R00573, EC 6.3.4.2). Catalysed by CTP synthase: L1S32_07695.
Step 4: CTP <=> CDP. ATP + CDP <=> ADP + CTP (R00570, EC 2.7.4.6). Catalysed by nucleoside-diphosphate kinase: ndk.

## Adenine ribonucleotide biosynthesis, IMP => ADP,ATP (module M00049, complete in this genome)
Step 1: IMP => N6-(1,2-Dicarboxyethyl)-AMP. GTP + IMP + L-Aspartate <=> GDP + Orthophosphate + N6-(1,2-Dicarboxyethyl)-AMP (R01135, EC 6.3.4.4). Catalysed by adenylosuccinate synthase: L1S32_09425.
Step 2: N6-(1,2-Dicarboxyethyl)-AMP => AMP. N6-(1,2-Dicarboxyethyl)-AMP <=> Fumarate + AMP (R01083, EC 4.3.2.2). Catalysed by adenylosuccinate lyase: purB (L1S32_00595).
Step 3: AMP <=> ADP. ATP + AMP <=> 2 ADP (R00127, EC 2.7.4.3). Catalysed by adenylate kinase: L1S32_06675; adenylate kinase: L1S32_07715.
Step 4: ADP <=> ATP. ATP + NDP <=> ADP + Nucleoside triphosphate (R00331, EC 2.7.4.6). Catalysed by nucleoside-diphosphate kinase: ndk.

## Deoxyribonucleotide biosynthesis, ADP/GDP/CDP/UDP => dATP/dGTP/dCTP/dUTP (module M00053, partly present)
Step 1: ADP => dADP. dADP + Thioredoxin disulfide + H2O <=> Thioredoxin + ADP (R02017, EC 1.17.4.1). Catalysed by ribonucleoside-diphosphate reductase alpha chain: L1S32_08825.
Step 2: dADP <=> dATP. ATP + dADP <=> ADP + dATP (R01137, EC 2.7.4.6). Catalysed by nucleoside-diphosphate kinase: ndk.
Step 3: New starting compound: GDP => dGDP. dGDP + Thioredoxin disulfide + H2O <=> GDP + Thioredoxin (R02019, EC 1.17.4.1). Catalysed by ribonucleoside-diphosphate reductase alpha chain: L1S32_08825.
Step 4: dGDP <=> dGTP. ATP + dGDP <=> ADP + dGTP (R01857, EC 2.7.4.6). Catalysed by nucleoside-diphosphate kinase: ndk.
Step 5: New starting compound: CDP => dCDP. dCDP + Thioredoxin disulfide + H2O <=> Thioredoxin + CDP (R02024, EC 1.17.4.1). Catalysed by ribonucleoside-diphosphate reductase alpha chain: L1S32_08825.
Step 6: dCDP <=> dCTP. ATP + dCDP <=> ADP + dCTP (R02326, EC 2.7.4.6). Catalysed by nucleoside-diphosphate kinase: ndk.
Step 7: New starting compound: UDP <=> dUDP. dUDP + Thioredoxin disulfide + H2O <=> Thioredoxin + UDP (R02018, EC 1.17.4.1). Catalysed by ribonucleoside-diphosphate reductase alpha chain: L1S32_08825.
Step 8: dUDP <=> dUTP. ATP + dUDP <=> ADP + dUTP (R02331, EC 2.7.4.6). Catalysed by nucleoside-diphosphate kinase: ndk.

## Pyrimidine deoxyribonucleotide biosynthesis, UDP => dTTP (module M00938, partly present)
Step 1: UDP <=> dUDP. Reaction R02018 (L1S32_08825), as in step 7 of module M00053.
Step 2: dUDP <=> dUTP. Reaction R02331 (ndk), as in step 8 of module M00053.
Step 3: dUTP => dUMP. Reaction R02100. No gene is listed for this step.
Step 4: dUMP => dTMP. dUMP + 5,10-Methylenetetrahydrofolate <=> Dihydrofolate + dTMP (R02101, EC 2.1.1.45). Catalysed by thymidylate synthase: L1S32_00120.
Step 5: dTMP => dTDP. ATP + dTMP <=> ADP + dTDP (R02094, EC 2.7.4.9). Catalysed by dTMP kinase: tmk (L1S32_05170).
Step 6: dTDP <=> dTTP. ATP + dTDP <=> ADP + dTTP (R02093, EC 2.7.4.6). Catalysed by nucleoside-diphosphate kinase: ndk.

## Guanine ribonucleotide biosynthesis, IMP => GDP,GTP (module M00050, partly present)
Step 1: IMP => Xanthosine 5'-phosphate. IMP + NAD+ + H2O <=> Xanthosine 5'-phosphate + NADH + H+ (R01130, EC 1.1.1.205). Catalysed by IMP dehydrogenase: guaB (L1S32_05160).
Step 2: Xanthosine 5'-phosphate => GMP. ATP + Xanthosine 5'-phosphate + Ammonia <=> AMP + Diphosphate + GMP (R01230, EC 6.3.5.2). Catalysed by GMP synthase (glutamine-hydrolysing): L1S32_00255, guaA (L1S32_07700). Alternatively: ATP + Xanthosine 5'-phosphate + L-Glutamine + H2O <=> AMP + Diphosphate + GMP + L-Glutamate (R01231, EC 6.3.5.2). Catalysed by GMP synthase (glutamine-hydrolysing): L1S32_00255, guaA.
Step 3: GMP <=> GDP. Reaction R00332. No gene is listed for this step.
Step 4: GDP <=> GTP. ATP + GDP <=> ADP + GTP (R00330, EC 2.7.4.6). Catalysed by nucleoside-diphosphate kinase: ndk.

## Further reactions
  IMP => Inosine. IMP + H2O <=> Inosine + Orthophosphate (R01126, EC 3.1.3.5). Catalysed by 5'/3'-nucleotidase: surE (L1S32_05285); 5'-nucleotidase / UDP-sugar diphosphatase: L1S32_11750.
  AMP => Adenosine. AMP + H2O <=> Adenosine + Orthophosphate (R00183, EC 3.1.3.5). Catalysed by 5'/3'-nucleotidase: surE; 5'-nucleotidase / UDP-sugar diphosphatase: L1S32_11750.
  GMP => Guanosine. GMP + H2O <=> Guanosine + Orthophosphate (R01227, EC 3.1.3.5). Catalysed by 5'/3'-nucleotidase: surE; 5'-nucleotidase / UDP-sugar diphosphatase: L1S32_11750.
  AMP => Adenine. AMP + Orthophosphate <=> Adenine + D-Ribose 1,5-bisphosphate (R10836, EC 2.4.2.57). Catalysed by AMP phosphorylase: L1S32_06860.
  Adenine => Hypoxanthine. Adenine + H2O <=> Hypoxanthine + Ammonia (R01244, EC 3.5.4.2). Catalysed by adenine deaminase: ade (L1S32_01885).
  dGTP => Deoxyguanosine. dGTP + H2O <=> Deoxyguanosine + Triphosphate (R01856, EC 3.1.5.1). Catalysed by dGTPase: L1S32_07730.
  dGMP => Deoxyguanosine. dGMP + H2O <=> Deoxyguanosine + Orthophosphate (R01968, EC 3.1.3.5). Catalysed by 5'/3'-nucleotidase: surE; 5'-nucleotidase / UDP-sugar diphosphatase: L1S32_11750.
  Cytosine => Uracil. Cytosine + H2O <=> Uracil + Ammonia (R00974, EC 3.5.4.1). Catalysed by cytosine/creatinine deaminase: L1S32_07795.
  Uracil => UMP. UMP + Diphosphate <=> Uracil + 5-Phospho-alpha-D-ribose 1-diphosphate (R00966, EC 2.4.2.9). Catalysed by uracil phosphoribosyltransferase: upp (L1S32_00405).
  UMP => Uridine. UMP + H2O <=> Uridine + Orthophosphate (R00963, EC 3.1.3.5). Catalysed by 5'/3'-nucleotidase: surE; 5'-nucleotidase / UDP-sugar diphosphatase: L1S32_11750.
  UMP => Uracil. UMP + Orthophosphate <=> Uracil + D-Ribose 1,5-bisphosphate (R10838, EC 2.4.2.57). Catalysed by AMP phosphorylase: L1S32_06860.
  CMP => Cytidine. CMP + H2O <=> Cytidine + Orthophosphate (R00511, EC 3.1.3.5). Catalysed by 5'/3'-nucleotidase: surE; 5'-nucleotidase / UDP-sugar diphosphatase: L1S32_11750.
  Cytidine => CMP. ATP + Cytidine <=> ADP + CMP (R00513, EC 2.7.1.213). Catalysed by nucleoside kinase: L1S32_06410.
  CMP <=> CDP. ATP + CMP <=> ADP + CDP (R00512, EC 2.7.4.25). Catalysed by CMP/dCMP kinase: L1S32_06665.
  CMP => Cytosine. CMP + Orthophosphate <=> Cytosine + D-Ribose 1,5-bisphosphate (R10837, EC 2.4.2.57). Catalysed by AMP phosphorylase: L1S32_06860.
  dUMP => dUDP. ATP + dUMP <=> ADP + dUDP (R02098, EC 2.7.4.9). Catalysed by dTMP kinase: tmk.
  dUMP => Deoxyuridine. dUMP + H2O <=> Deoxyuridine + Orthophosphate (R02102, EC 3.1.3.5). Catalysed by 5'/3'-nucleotidase: surE; 5'-nucleotidase / UDP-sugar diphosphatase: L1S32_11750.
  dCMP => Deoxycytidine. dCMP + H2O <=> Deoxycytidine + Orthophosphate (R01664, EC 3.1.3.5). Catalysed by 5'/3'-nucleotidase: surE; 5'-nucleotidase / UDP-sugar diphosphatase: L1S32_11750.
  dCMP <=> dCDP. ATP + dCMP <=> ADP + dCDP (R01665, EC 2.7.4.25). Catalysed by CMP/dCMP kinase: L1S32_06665.
  dCTP => dUTP. dCTP + H2O <=> dUTP + Ammonia (R02325, EC 3.5.4.13). Catalysed by dCTP deaminase: dcd (L1S32_00550), L1S32_06825.
  dTMP => Thymidine. dTMP + H2O <=> Thymidine + Orthophosphate (R01569, EC 3.1.3.5). Catalysed by 5'/3'-nucleotidase: surE; 5'-nucleotidase / UDP-sugar diphosphatase: L1S32_11750.
  Inosine <=> IMP. ATP + Inosine <=> ADP + IMP (R01131, EC 2.7.1.73). Catalysed by nucleoside kinase: L1S32_06410.
  Xanthosine 5'-phosphate => Xanthosine. Xanthosine 5'-phosphate + H2O <=> Xanthosine + Orthophosphate (R02719, EC 3.1.3.5). Catalysed by 5'/3'-nucleotidase: surE; 5'-nucleotidase / UDP-sugar diphosphatase: L1S32_11750.
  ATP => dATP. ATP + Formate <=> dATP + CO2 + H2O (R11634, EC 1.1.98.6). Catalysed by ribonucleoside-triphosphate reductase (formate): nrdD (L1S32_01505).
  GTP => dGTP. GTP + Formate <=> dGTP + CO2 + H2O (R11633, EC 1.1.98.6). Catalysed by ribonucleoside-triphosphate reductase (formate): nrdD.
  UTP => dUTP. UTP + Formate <=> dUTP + CO2 + H2O (R11635, EC 1.1.98.6). Catalysed by ribonucleoside-triphosphate reductase (formate): nrdD.
  CTP => dCTP. CTP + Formate <=> dCTP + CO2 + H2O (R11636, EC 1.1.98.6). Catalysed by ribonucleoside-triphosphate reductase (formate): nrdD.
  Guanosine <=> GMP. ATP + Guanosine <=> ADP + GMP (R01228, EC 2.7.1.73). Catalysed by nucleoside kinase: L1S32_06410.
  XTP => Xanthosine 5'-phosphate. XTP + H2O <=> Xanthosine 5'-phosphate + Diphosphate (R02720, EC 3.6.1.66). Catalysed by XTP/dITP diphosphohydrolase: rdgB (L1S32_11120).
  dIDP <=> dITP. ATP + dIDP <=> ADP + dITP (R03530, EC 2.7.4.6). Catalysed by nucleoside-diphosphate kinase: ndk.
  dITP => 2'-Deoxyinosine 5'-phosphate. dITP + H2O <=> 2'-Deoxyinosine 5'-phosphate + Diphosphate (R03531, EC 3.6.1.66). Catalysed by XTP/dITP diphosphohydrolase: rdgB.
  2'-Deoxyinosine 5'-phosphate => Deoxyinosine. 2'-Deoxyinosine 5'-phosphate + H2O <=> Deoxyinosine + Orthophosphate (R12958, EC 3.1.3.5). Catalysed by 5'/3'-nucleotidase: surE; 5'-nucleotidase / UDP-sugar diphosphatase: L1S32_11750.
  IDP <=> ITP. ATP + IDP <=> ADP + ITP (R00722, EC 2.7.4.6). Catalysed by nucleoside-diphosphate kinase: ndk.
  dAMP <=> dADP. ATP + dAMP <=> ADP + dADP (R01547, EC 2.7.4.3). Catalysed by adenylate kinase: L1S32_06675; adenylate kinase: L1S32_07715.
  dAMP => Deoxyadenosine. dAMP + H2O <=> Deoxyadenosine + Orthophosphate (R02088, EC 3.1.3.5). Catalysed by 5'/3'-nucleotidase: surE; 5'-nucleotidase / UDP-sugar diphosphatase: L1S32_11750.

## Modules complete in this genome
  Adenine ribonucleotide biosynthesis, IMP => ADP,ATP (M00049)
  Pyrimidine ribonucleotide biosynthesis, UMP => UDP/UTP,CDP/CTP (M00052)
